Pathway: Microbial metabolism in diverse environments - Arthrobacter sp. QXT-31 (part 2 of 2)
KEGG pathway arq01120
Organism: Arthrobacter sp. QXT-31 (Prokaryotes > Bacteria > Actinomycetota > Arthrobacter)
Projected from a reference pathway through KEGG orthologs, so not all of it need apply to this organism.

Further reactions:
  (S)-4-Amino-5-oxopentanoate <=> 5-Aminolevulinate. 5-Aminolevulinate <=> (S)-4-Amino-5-oxopentanoate (R02272, EC 5.4.3.8). Catalysed by glutamate-1-semialdehyde 2,1-aminomutase: BWQ92_17585.
  5-Aminolevulinate <=> Porphobilinogen. 2 5-Aminolevulinate <=> Porphobilinogen + 2 H2O (R00036, EC 4.2.1.24). Catalysed by porphobilinogen synthase: BWQ92_17575.
  Porphobilinogen <=> Hydroxymethylbilane. 4 Porphobilinogen + H2O <=> Hydroxymethylbilane + 4 Ammonia (R00084, EC 2.5.1.61). Catalysed by hydroxymethylbilane synthase: BWQ92_17565.
  Hydroxymethylbilane <=> Uroporphyrinogen III. Hydroxymethylbilane <=> Uroporphyrinogen III + H2O (R03165, EC 4.2.1.75). Catalysed by uroporphyrinogen-III synthase: BWQ92_03600, BWQ92_17570.
  Uroporphyrinogen III <=> Precorrin 2. 2 S-Adenosyl-L-methionine + Uroporphyrinogen III <=> 2 S-Adenosyl-L-homocysteine + Precorrin 2 (R03194, EC 2.1.1.107). Catalysed by uroporphyrin-III C-methyltransferase / precorrin-2 dehydrogenase / sirohydrochlorin ferrochelatase: BWQ92_15875; uroporphyrin-III C-methyltransferase: BWQ92_03595.
  Precorrin 2 <=> Sirohydrochlorin. Precorrin 2 + NAD+ <=> Sirohydrochlorin + NADH + H+ (R03947, EC 1.3.1.76). Catalysed by uroporphyrin-III C-methyltransferase / precorrin-2 dehydrogenase / sirohydrochlorin ferrochelatase: BWQ92_15875.
  Isocitrate <=> Glyoxylate. Isocitrate <=> Succinate + Glyoxylate (R00479, EC 4.1.3.1). Catalysed by isocitrate/methylisocitrate lyase: BWQ92_07305.
  3-Phospho-D-glycerate <=> 3-Phosphonooxypyruvate. 3-Phospho-D-glycerate + NAD+ <=> 3-Phosphonooxypyruvate + NADH + H+ (R01513, EC 1.1.1.95). Catalysed by D-3-phosphoglycerate dehydrogenase / 2-oxoglutarate reductase: BWQ92_18865.
  D-Fructose 6-phosphate <=> D-Erythrose 4-phosphate. D-Fructose 6-phosphate + Orthophosphate <=> Acetyl phosphate + D-Erythrose 4-phosphate + H2O (R00761, EC 4.1.2.22). Catalysed by xylulose-5-phosphate/fructose-6-phosphate phosphoketolase: BWQ92_22070.
  D-Fructose 6-phosphate <=> D-Fructose 1,6-bisphosphate. Diphosphate + D-Fructose 6-phosphate <=> Orthophosphate + D-Fructose 1,6-bisphosphate (R00764, EC 2.7.1.90). Catalysed by ATP-dependent phosphofructokinase / diphosphate-dependent phosphofructokinase: BWQ92_09835, BWQ92_16380.
  D-Ribose 5-phosphate <=> 5-Phospho-alpha-D-ribose 1-diphosphate. ATP + D-Ribose 5-phosphate <=> AMP + 5-Phospho-alpha-D-ribose 1-diphosphate (R01049, EC 2.7.6.1). Catalysed by ribose-phosphate pyrophosphokinase: BWQ92_03680.
  L-Serine <=> O-Acetyl-L-serine. L-Serine + Acetyl-CoA <=> O-Acetyl-L-serine + CoA (R00586, EC 2.3.1.30). Catalysed by serine O-acetyltransferase: BWQ92_19645.
  Hydrogen sulfide + O-Acetyl-L-serine <=> Acetate + L-Cysteine. O-Acetyl-L-serine + Hydrogen sulfide <=> L-Cysteine + Acetate (R00897, EC 2.5.1.47). Catalysed by cysteine synthase: BWQ92_18335, BWQ92_19650.
  L-Serine <=> 5,10-Methylenetetrahydromethanopterin. L-Serine + 5,6,7,8-Tetrahydromethanopterin <=> 5,10-Methylenetetrahydromethanopterin + Glycine + H2O (R09099, EC 2.1.2.1). Catalysed by glycine hydroxymethyltransferase: BWQ92_04200, BWQ92_06160, BWQ92_12755.
  2-Phospho-D-glycerate <=> 3-Phospho-D-glycerate (R01518, EC 5.4.2.11). Catalysed by 2,3-bisphosphoglycerate-dependent phosphoglycerate mutase: BWQ92_06780.
  alpha-D-Glucose 6-phosphate <=> beta-D-Fructose 6-phosphate (R02740, EC 5.3.1.9). Catalysed by glucose-6-phosphate isomerase: BWQ92_21810.
  2,5-Dihydroxybenzoate <=> Maleylpyruvate. 2,5-Dihydroxybenzoate + Oxygen <=> Maleylpyruvate (R02656, EC 1.13.11.4). Catalysed by gentisate 1,2-dioxygenase: BWQ92_22055.
  Maleylpyruvate <=> 3-Fumarylpyruvate (R03868, EC 5.2.1.4). Catalysed by maleylpyruvate isomerase: BWQ92_02505, BWQ92_22065.
  3-Fumarylpyruvate <=> Fumarate + Pyruvate. 3-Fumarylpyruvate + H2O <=> Fumarate + Pyruvate (R01085, EC 3.7.1.5). Catalysed by acylpyruvate hydrolase: BWQ92_22060.
  Phenol <=> Catechol. Phenol + Oxygen + NADPH + H+ <=> Catechol + NADP+ + H2O (R00815, EC 1.14.13.7). Catalysed by phenol 2-monooxygenase (NADPH): BWQ92_08640.
  3,4-Dihydroxybenzoate <=> 3-Carboxy-cis,cis-muconate. 3,4-Dihydroxybenzoate + Oxygen <=> 3-Carboxy-cis,cis-muconate (R01631, EC 1.13.11.3). Catalysed by protocatechuate 3,4-dioxygenase, alpha subunit: BWQ92_10785; protocatechuate 3,4-dioxygenase, beta subunit: BWQ92_10780.
  Formate <=> CO2. Formate + NAD+ <=> H+ + CO2 + NADH (R00519, EC 1.17.1.9). Catalysed by formate dehydrogenase major subunit: BWQ92_17235, BWQ92_17240; formate dehydrogenase iron-sulfur subunit: BWQ92_17245.
  4-Hydroxybenzoate <=> 3,4-Dihydroxybenzoate. 4-Hydroxybenzoate + Oxygen + NADPH + H+ <=> 3,4-Dihydroxybenzoate + NADP+ + H2O (R01298, EC 1.14.13.2). Catalysed by p-hydroxybenzoate 3-monooxygenase: BWQ92_10970.
  3-Hydroxybenzoate <=> 2,5-Dihydroxybenzoate. 3-Hydroxybenzoate + Oxygen + NADH + H+ <=> 2,5-Dihydroxybenzoate + NAD+ + H2O (R02589, EC 1.14.13.24). Catalysed by 3-hydroxybenzoate 6-monooxygenase: BWQ92_22040.
  2,3-Dihydroxytoluene <=> 2-Hydroxy-6-keto-2,4-heptadienoate. 2,3-Dihydroxytoluene + Oxygen <=> 2-Hydroxy-6-keto-2,4-heptadienoate (R04089, EC 1.13.11.2). Catalysed by catechol 2,3-dioxygenase: BWQ92_19100.
  Formaldehyde <=> Formate. Formaldehyde + NAD+ + H2O <=> Formate + NADH + H+ (R00604, EC 1.2.1.46). Catalysed by glutathione-independent formaldehyde dehydrogenase: BWQ92_05505, BWQ92_22705.
  S-(Hydroxymethyl)glutathione <=> S-Formylglutathione. S-(Hydroxymethyl)glutathione + NAD+ <=> S-Formylglutathione + NADH + H+ (R06983, EC 1.1.1.284). Catalysed by S-(hydroxymethyl)glutathione dehydrogenase / alcohol dehydrogenase: BWQ92_22770.
  Methylamine <=> N-Methyl-L-glutamate. Methylamine + L-Glutamate <=> Ammonia + N-Methyl-L-glutamate (R01586, EC 2.1.1.21). Catalysed by methylamine---glutamate N-methyltransferase subunit A: BWQ92_09555; methylamine---glutamate N-methyltransferase subunit B: BWQ92_09550; methylamine---glutamate N-methyltransferase subunit C: BWQ92_09545.
  3-Cresol <=> 2,3-Dihydroxytoluene. 3-Cresol + Oxygen + NADPH + H+ <=> 2,3-Dihydroxytoluene + NADP+ + H2O (R03566, EC 1.14.13.7). Catalysed by phenol 2-monooxygenase (NADPH): BWQ92_08640.
  D-Gluconic acid <=> 6-Phospho-D-gluconate. ATP + D-Gluconic acid <=> ADP + 6-Phospho-D-gluconate (R01737, EC 2.7.1.12). Catalysed by gluconokinase: BWQ92_04660, BWQ92_05375, BWQ92_13350.
  D-Gluconic acid <=> 2-Keto-D-gluconic acid. D-Gluconic acid + FAD <=> 2-Keto-D-gluconic acid + FADH2 (R01741, EC 1.1.99.3). Catalysed by gluconate 2-dehydrogenase gamma chain: BWQ92_22665.
  L-Aspartate 4-semialdehyde <=> (2S,4S)-4-Hydroxy-2,3,4,5-tetrahydrodipicolinate. L-Aspartate 4-semialdehyde + Pyruvate <=> (2S,4S)-4-Hydroxy-2,3,4,5-tetrahydrodipicolinate + H2O (R10147, EC 4.3.3.7). Catalysed by 4-hydroxy-tetrahydrodipicolinate synthase: BWQ92_02755, BWQ92_06250, BWQ92_10900, BWQ92_15015.
  L-2,4-Diaminobutanoate <=> 1,3-Diaminopropane. L-2,4-Diaminobutanoate <=> 1,3-Diaminopropane + CO2 (R07650, EC 4.1.1.86). Catalysed by L-2,4-diaminobutyrate decarboxylase: BWQ92_08320.
  2-Oxohept-3-enedioate <=> 2,4-Dihydroxyhept-2-enedioate. 2-Oxohept-3-enedioate + H2O <=> 2,4-Dihydroxyhept-2-enedioate (R04132, EC 4.2.1.-). Catalysed by 2-oxo-hept-3-ene-1,7-dioate hydratase: BWQ92_08665.
  Urate <=> 5-Hydroxyisourate. Urate + Oxygen + H2O <=> 5-Hydroxyisourate + Hydrogen peroxide (R02106, EC 1.7.3.3). Catalysed by urate oxidase: BWQ92_13885.
  5-Hydroxyisourate <=> 5-Hydroxy-2-oxo-4-ureido-2,5-dihydro-1H-imidazole-5-carboxylate. 5-Hydroxyisourate + H2O <=> 5-Hydroxy-2-oxo-4-ureido-2,5-dihydro-1H-imidazole-5-carboxylate (R06601, EC 3.5.2.17). Catalysed by 5-hydroxyisourate hydrolase: BWQ92_12315.
  5-Hydroxy-2-oxo-4-ureido-2,5-dihydro-1H-imidazole-5-carboxylate <=> (S)-Allantoin. 5-Hydroxy-2-oxo-4-ureido-2,5-dihydro-1H-imidazole-5-carboxylate <=> (S)-Allantoin + CO2 (R06604, EC 4.1.1.97). Catalysed by 2-oxo-4-hydroxy-4-carboxy-5-ureidoimidazoline decarboxylase: BWQ92_12320.
  (S)-Allantoin <=> Allantoate. (S)-Allantoin + H2O <=> Allantoate (R02425, EC 3.5.2.5). Catalysed by allantoinase: BWQ92_12800.
  Urea <=> HCO3- + Ammonia. Urea + 2 H2O <=> HCO3- + 2 Ammonia (R13420, EC 3.5.1.5). Catalysed by urease subunit alpha: BWQ92_08515; urease subunit beta: BWQ92_08520; urease subunit gamma: BWQ92_08525.
  Ammonia <=> L-Glutamine. ATP + L-Glutamate + Ammonia <=> ADP + Orthophosphate + L-Glutamine (R00253, EC 6.3.1.2). Catalysed by glutamine synthetase: BWQ92_01980, BWQ92_02030, BWQ92_09560, BWQ92_22305.
  (S)-Ureidoglycine <=> (S)-Ureidoglycolate. (S)-Ureidoglycine + H2O <=> (S)-Ureidoglycolate + Ammonia (R05554, EC 3.5.3.26). Catalysed by (S)-ureidoglycine aminohydrolase: BWQ92_13855.
  (S)-Allantoin <=> (R)(-)-Allantoin (R03925, EC 5.1.99.3). Catalysed by allantoin racemase: BWQ92_10925, BWQ92_13955.
  1,3,7-Trimethyluric acid <=> 3,6,8-Trimethylallantoin. 1,3,7-Trimethyluric acid + Oxygen + 2 H2O <=> 3,6,8-Trimethylallantoin + CO2 + Hydrogen peroxide (R07981, EC 1.7.3.3). Catalysed by urate oxidase: BWQ92_13885.
  Acrylic acid <=> Acrylamide. Acrylic acid + Ammonia <=> Acrylamide + H2O (R05551, EC 3.5.1.4). Catalysed by amidase: BWQ92_08905.
  O-Succinyl-L-homoserine + Hydrogen sulfide <=> L-Homocysteine + Succinate (R01288, EC 2.5.1.48, 2.5.1.-). Catalysed by cystathionine gamma-synthase: BWQ92_06795, BWQ92_16110; O-succinylhomoserine sulfhydrylase: BWQ92_11810.
  Hydrogen sulfide <=> Polysulfide. n Hydrogen sulfide + n Quinone <=> Polysulfide + n Hydroquinone (R10152, EC 1.8.5.4). Catalysed by sulfide:quinone oxidoreductase: BWQ92_04400.
  3-Oxoadipate <=> 3-Oxoadipyl-CoA. Succinyl-CoA + 3-Oxoadipate <=> Succinate + 3-Oxoadipyl-CoA (R02990, EC 2.8.3.6). Catalysed by 3-oxoadipate CoA-transferase, alpha subunit: BWQ92_10810; 3-oxoadipate CoA-transferase, beta subunit: BWQ92_10815.
  Thiosulfate <=> Sulfite. Thiosulfate + Cyanide ion <=> Sulfite + Thiocyanate (R01931, EC 2.8.1.1). Catalysed by thiosulfate/3-mercaptopyruvate sulfurtransferase: BWQ92_01630, BWQ92_18340.
  Parapyruvate <=> Pyruvate. Parapyruvate <=> 2 Pyruvate (R00008, EC 4.1.3.17). Catalysed by 4-hydroxy-4-methyl-2-oxoglutarate aldolase: BWQ92_13275.
  D-Glucose 1-phosphate <=> UDP-glucose. UTP + D-Glucose 1-phosphate <=> Diphosphate + UDP-glucose (R00289, EC 2.7.7.9). Catalysed by UTP--glucose-1-phosphate uridylyltransferase: BWQ92_15255, BWQ92_17040.
  UDP-glucose <=> UDP-glucuronate. UDP-glucose + H2O + 2 NAD+ <=> UDP-glucuronate + 2 NADH + 2 H+ (R00286, EC 1.1.1.22). Catalysed by UDPglucose 6-dehydrogenase: BWQ92_04425.
  4-Carboxy-4-hydroxy-2-oxoadipate <=> Pyruvate + Oxaloacetate. 4-Carboxy-4-hydroxy-2-oxoadipate <=> Oxaloacetate + Pyruvate (R00350, EC 4.1.3.17). Catalysed by 4-hydroxy-4-methyl-2-oxoglutarate aldolase: BWQ92_13275.
  O-Phospho-L-serine <=> L-Serine. O-Phospho-L-serine + H2O <=> L-Serine + Orthophosphate (R00582, EC 3.1.3.3). Catalysed by phosphoserine phosphatase: BWQ92_21370.
  Ethanol <=> Acetaldehyde. Ethanol + NADP+ <=> Acetaldehyde + NADPH + H+ (R00746, EC 1.1.1.2). Catalysed by alcohol dehydrogenase (NADP+): BWQ92_14925, BWQ92_18345.
  Ethanol <=> Acetaldehyde. Ethanol + NAD+ <=> Acetaldehyde + NADH + H+ (R00754, EC 1.1.1.1). Catalysed by S-(hydroxymethyl)glutathione dehydrogenase / alcohol dehydrogenase: BWQ92_22770; alcohol dehydrogenase, propanol-preferring: BWQ92_15985.
  alpha-D-Glucose <=> beta-D-Glucose (R01602, EC 5.1.3.3). Catalysed by aldose 1-epimerase: BWQ92_03980, BWQ92_09155.
  beta-D-Glucose <=> beta-D-Glucose 6-phosphate. ATP + beta-D-Glucose <=> ADP + beta-D-Glucose 6-phosphate (R01600, EC 2.7.1.2). Catalysed by glucokinase: BWQ92_02260.
  beta-D-Glucose <=> beta-D-Glucose 6-phosphate. Polyphosphate + beta-D-Glucose <=> Polyphosphate + beta-D-Glucose 6-phosphate (R02187, EC 2.7.1.63). Catalysed by polyphosphate glucokinase: BWQ92_02045.
  alpha-D-Glucose <=> alpha-D-Glucose 6-phosphate. ATP + alpha-D-Glucose <=> ADP + alpha-D-Glucose 6-phosphate (R01786, EC 2.7.1.2). Catalysed by glucokinase: BWQ92_02260.
  alpha-D-Glucose <=> alpha-D-Glucose 6-phosphate. Polyphosphate + alpha-D-Glucose <=> Polyphosphate + alpha-D-Glucose 6-phosphate (R02189, EC 2.7.1.63). Catalysed by polyphosphate glucokinase: BWQ92_02045.
  D-Glucose 1-phosphate <=> alpha-D-Glucose 6-phosphate (R00959, EC 5.4.2.2). Catalysed by phosphoglucomutase: BWQ92_08920.
  myo-Inositol <=> 2,4,6/3,5-Pentahydroxycyclohexanone. myo-Inositol + NAD+ <=> 2,4,6/3,5-Pentahydroxycyclohexanone + NADH + H+ (R01183, EC 1.1.1.18). Catalysed by myo-inositol 2-dehydrogenase / D-chiro-inositol 1-dehydrogenase: BWQ92_05870, BWQ92_18795, BWQ92_18820.
  2,4,6/3,5-Pentahydroxycyclohexanone <=> 3D-3,5/4-Trihydroxycyclohexane-1,2-dione. 2,4,6/3,5-Pentahydroxycyclohexanone <=> 3D-3,5/4-Trihydroxycyclohexane-1,2-dione + H2O (R02782, EC 4.2.1.44). Catalysed by inosose dehydratase: BWQ92_05875, BWQ92_06510.
  3D-3,5/4-Trihydroxycyclohexane-1,2-dione <=> 5-Deoxy-D-glucuronate. 3D-3,5/4-Trihydroxycyclohexane-1,2-dione + H2O <=> 5-Deoxy-D-glucuronate (R08603, EC 3.7.1.22). Catalysed by 3D-(3,5/4)-trihydroxycyclohexane-1,2-dione acylhydrolase (decyclizing): BWQ92_05885.
  5-Deoxy-D-glucuronate <=> 2-Deoxy-5-keto-D-gluconic acid (R08503, EC 5.3.1.30). Catalysed by 5-deoxy-glucuronate isomerase: BWQ92_05845.
  2-Deoxy-5-keto-D-gluconic acid <=> 2-Deoxy-5-keto-D-gluconic acid 6-phosphate. 2-Deoxy-5-keto-D-gluconic acid + ATP <=> 2-Deoxy-5-keto-D-gluconic acid 6-phosphate + ADP (R05661, EC 2.7.1.92). Catalysed by 5-dehydro-2-deoxygluconokinase: BWQ92_05895.
  Benzoyl phosphate <=> Benzoate. Benzoyl phosphate + H2O <=> Benzoate + Orthophosphate (R01421, EC 3.6.1.7). Catalysed by acylphosphatase: BWQ92_05520.
  L-Homoserine <=> O-Phospho-L-homoserine. ATP + L-Homoserine <=> ADP + O-Phospho-L-homoserine (R01771, EC 2.7.1.39). Catalysed by homoserine kinase: BWQ92_18425.
  O-Phospho-L-homoserine <=> L-Threonine. O-Phospho-L-homoserine + H2O <=> L-Threonine + Orthophosphate (R01466, EC 4.2.3.1). Catalysed by threonine synthase: BWQ92_18420.
  L-Threonine <=> Glycine. L-Threonine <=> Glycine + Acetaldehyde (R00751, EC 4.1.2.48). Catalysed by threonine aldolase: BWQ92_01670.
  L-Homoserine <=> L-Aspartate 4-semialdehyde. L-Homoserine + NAD+ <=> L-Aspartate 4-semialdehyde + NADH + H+ (R01773, EC 1.1.1.3). Catalysed by homoserine dehydrogenase: BWQ92_18415.
  L-Homoserine <=> L-Aspartate 4-semialdehyde. L-Homoserine + NADP+ <=> L-Aspartate 4-semialdehyde + NADPH + H+ (R01775, EC 1.1.1.3). Catalysed by homoserine dehydrogenase: BWQ92_18415.
  L-Homoserine <=> O-Succinyl-L-homoserine. Succinyl-CoA + L-Homoserine <=> CoA + O-Succinyl-L-homoserine (R01777, EC 2.3.1.46). Catalysed by homoserine O-acetyltransferase/O-succinyltransferase: BWQ92_03295.
  Androstenedione <=> Androsta-1,4-diene-3,17-dione. Androstenedione + Acceptor <=> Androsta-1,4-diene-3,17-dione + Reduced acceptor (R09884, EC 1.3.99.4). Catalysed by 3-oxosteroid 1-dehydrogenase: BWQ92_13440.
  L-Rhamnose <=> L-Rhamnulose (R02437, EC 5.3.1.14). Catalysed by L-rhamnose isomerase / sugar isomerase: BWQ92_14350.
  L-Rhamnulose <=> L-Rhamnulose 1-phosphate. ATP + L-Rhamnulose <=> ADP + L-Rhamnulose 1-phosphate (R03014, EC 2.7.1.5). Catalysed by rhamnulokinase: BWQ92_14360.
  D-Mannonate <=> D-Fructuronate. D-Mannonate + NAD+ <=> D-Fructuronate + NADH + H+ (R02454, EC 1.1.1.57). Catalysed by fructuronate reductase: BWQ92_13420.
  4-Hydroxyphenylacetate <=> 3,4-Dihydroxyphenylacetate. 4-Hydroxyphenylacetate + Oxygen + NADH + H+ <=> 3,4-Dihydroxyphenylacetate + NAD+ + H2O (R02698, EC 1.14.14.9). Catalysed by 4-hydroxyphenylacetate 3-monooxygenase: BWQ92_18670.
  N-Succinyl-LL-2,6-diaminoheptanedioate <=> LL-2,6-Diaminoheptanedioate. N-Succinyl-LL-2,6-diaminoheptanedioate + H2O <=> Succinate + LL-2,6-Diaminoheptanedioate (R02734, EC 3.5.1.18). Catalysed by succinyl-diaminopimelate desuccinylase: BWQ92_17365.
  LL-2,6-Diaminoheptanedioate <=> meso-2,6-Diaminoheptanedioate (R02735, EC 5.1.1.7). Catalysed by diaminopimelate epimerase: BWQ92_02690.
  meso-2,6-Diaminoheptanedioate <=> L-Lysine. meso-2,6-Diaminoheptanedioate <=> L-Lysine + CO2 (R00451, EC 4.1.1.20). Catalysed by diaminopimelate decarboxylase: BWQ92_18410.
  D-Fructose <=> D-Fructose 1-phosphate. Protein N(pi)-phospho-L-histidine + D-Fructose <=> Protein histidine + D-Fructose 1-phosphate (R03232, EC 2.7.1.202). Catalysed by fructose PTS system EIIA component: BWQ92_16995; fructose PTS system EIIBC or EIIC component: BWQ92_08250.
  2-Carboxy-2,5-dihydro-5-oxofuran-2-acetate <=> 3-Carboxy-cis,cis-muconate (R03307, EC 5.5.1.2). Catalysed by 3-carboxy-cis,cis-muconate cycloisomerase: BWQ92_10790.
  2-Carboxy-2,5-dihydro-5-oxofuran-2-acetate <=> 2-Oxo-2,3-dihydrofuran-5-acetate. 2-Carboxy-2,5-dihydro-5-oxofuran-2-acetate <=> 2-Oxo-2,3-dihydrofuran-5-acetate + CO2 (R03470, EC 4.1.1.44). Catalysed by 4-carboxymuconolactone decarboxylase: BWQ92_00550, BWQ92_10800.
  D-Allose 6-phosphate <=> D-Allulose 6-phosphate (R09030, EC 5.3.1.6). Catalysed by ribose 5-phosphate isomerase B: BWQ92_05655, BWQ92_06615, BWQ92_09690, BWQ92_09700, BWQ92_11390, BWQ92_12025, BWQ92_14550, BWQ92_19820.
  3-Hydroxy-3-(4-methylpent-3-en-1-yl)glutaryl-CoA <=> 7-Methyl-3-oxo-6-octenoyl-CoA. 3-Hydroxy-3-(4-methylpent-3-en-1-yl)glutaryl-CoA <=> 7-Methyl-3-oxo-6-octenoyl-CoA + Acetate (R08090, EC 4.1.3.4). Catalysed by hydroxymethylglutaryl-CoA lyase: BWQ92_04850.
  (2E)-5-Methylhexa-2,4-dienoyl-CoA <=> 3-Hydroxy-5-methylhex-4-enoyl-CoA. (2E)-5-Methylhexa-2,4-dienoyl-CoA + H2O <=> 3-Hydroxy-5-methylhex-4-enoyl-CoA (R08093, EC 4.2.1.17). Catalysed by enoyl-CoA hydratase: BWQ92_07790.
  O-Phospho-L-serine <=> 3-Phosphonooxypyruvate. O-Phospho-L-serine + 2-Oxoglutarate <=> 3-Phosphonooxypyruvate + L-Glutamate (R04173, EC 2.6.1.52). Catalysed by phosphoserine aminotransferase: BWQ92_06055.
  2,3,4,5-Tetrahydrodipicolinate <=> (2S,4S)-4-Hydroxy-2,3,4,5-tetrahydrodipicolinate. 2,3,4,5-Tetrahydrodipicolinate + NAD+ + H2O <=> (2S,4S)-4-Hydroxy-2,3,4,5-tetrahydrodipicolinate + NADH + H+ (R04198, EC 1.17.1.8). Catalysed by 4-hydroxy-tetrahydrodipicolinate reductase: BWQ92_02775.
  2,3,4,5-Tetrahydrodipicolinate <=> (2S,4S)-4-Hydroxy-2,3,4,5-tetrahydrodipicolinate. 2,3,4,5-Tetrahydrodipicolinate + NADP+ + H2O <=> (2S,4S)-4-Hydroxy-2,3,4,5-tetrahydrodipicolinate + NADPH + H+ (R04199, EC 1.17.1.8). Catalysed by 4-hydroxy-tetrahydrodipicolinate reductase: BWQ92_02775.
  Protoanemonin <=> cis-Acetylacrylate. Protoanemonin + H2O <=> cis-Acetylacrylate (R05510, EC 3.1.1.45). Catalysed by carboxymethylenebutenolidase: BWQ92_20110.
  2,3,4,5-Tetrahydrodipicolinate <=> N-Succinyl-2-L-amino-6-oxoheptanedioate. Succinyl-CoA + 2,3,4,5-Tetrahydrodipicolinate + H2O <=> CoA + N-Succinyl-2-L-amino-6-oxoheptanedioate (R04365, EC 2.3.1.117). Catalysed by 2,3,4,5-tetrahydropyridine-2,6-dicarboxylate N-succinyltransferase: BWQ92_17360.
  N-Succinyl-LL-2,6-diaminoheptanedioate <=> N-Succinyl-2-L-amino-6-oxoheptanedioate. N-Succinyl-LL-2,6-diaminoheptanedioate + 2-Oxoglutarate <=> N-Succinyl-2-L-amino-6-oxoheptanedioate + L-Glutamate (R04475, EC 2.6.1.17). Catalysed by acetylornithine/N-succinyldiaminopimelate aminotransferase: argD (BWQ92_02530); N-succinyldiaminopimelate aminotransferase: BWQ92_19020.
  cis-4-Carboxymethylenebut-2-en-4-olide <=> 2-Maleylacetate. cis-4-Carboxymethylenebut-2-en-4-olide + H2O <=> 2-Maleylacetate (R03893, EC 3.1.1.45). Catalysed by carboxymethylenebutenolidase: BWQ92_20110.
  3-Sulfocatechol <=> 2-Hydroxymuconate. 3-Sulfocatechol + Oxygen + H2O <=> 2-Hydroxymuconate + Sulfite (R07795, EC 1.13.11.2). Catalysed by catechol 2,3-dioxygenase: BWQ92_19100.
  Parathion <=> Paraoxon. Parathion + [Reduced NADPH---hemoprotein reductase] + Oxygen <=> Paraoxon + [Oxidized NADPH---hemoprotein reductase] + Sulfur + H2O (R05259, EC 1.14.14.1). Catalysed by cytochrome P450 / NADPH-cytochrome P450 reductase: BWQ92_15495.
  Chloroacetic acid <=> Glycolate. Chloroacetic acid + H2O <=> Glycolate + Hydrochloric acid (R05287, EC 3.8.1.2). Catalysed by 2-haloacid dehalogenase: BWQ92_04545, BWQ92_04650, BWQ92_04845.
  trans-3-Chloro-2-propene-1-ol <=> trans-3-Chloroallyl aldehyde. trans-3-Chloro-2-propene-1-ol + NAD+ <=> trans-3-Chloroallyl aldehyde + NADH + H+ (R05233, EC 1.1.1.1). Catalysed by S-(hydroxymethyl)glutathione dehydrogenase / alcohol dehydrogenase: BWQ92_22770; alcohol dehydrogenase, propanol-preferring: BWQ92_15985.
  cis-3-Chloro-2-propene-1-ol <=> cis-3-Chloroallyl aldehyde. cis-3-Chloro-2-propene-1-ol + NAD+ <=> cis-3-Chloroallyl aldehyde + NADH + H+ (R05234, EC 1.1.1.1). Catalysed by S-(hydroxymethyl)glutathione dehydrogenase / alcohol dehydrogenase: BWQ92_22770; alcohol dehydrogenase, propanol-preferring: BWQ92_15985.
  3-Vinylcatechol <=> 2-Hydroxy-6-oxoocta-2,4,7-trienoate. 3-Vinylcatechol + Oxygen <=> 2-Hydroxy-6-oxoocta-2,4,7-trienoate (R05404, EC 1.13.11.2). Catalysed by catechol 2,3-dioxygenase: BWQ92_19100.
  Phenylpropanoate <=> cis-3-(Carboxy-ethyl)-3,5-cyclo-hexadiene-1,2-diol. Phenylpropanoate + Oxygen + NADH + H+ <=> cis-3-(Carboxy-ethyl)-3,5-cyclo-hexadiene-1,2-diol + NAD+ (R06782, EC 1.14.12.19). Catalysed by 3-phenylpropionate/trans-cinnamate dioxygenase ferredoxin reductase component: BWQ92_03605, BWQ92_17755; 3-phenylpropionate/trans-cinnamate dioxygenase ferredoxin component: BWQ92_12575, BWQ92_21760.
  4-Chlorocatechol <=> 5-Chloro-2-hydroxymuconic semialdehyde. 4-Chlorocatechol + Oxygen <=> 5-Chloro-2-hydroxymuconic semialdehyde (R05406, EC 1.13.11.2). Catalysed by catechol 2,3-dioxygenase: BWQ92_19100.
  Lactoyl-CoA <=> (S)-Lactate. Lactoyl-CoA + Acetate <=> (S)-Lactate + Acetyl-CoA (R05508, EC 2.8.3.1). Catalysed by propionate CoA-transferase: BWQ92_10095.
  cis-2-Chloro-4-carboxymethylenebut-2-en-1,4-olide <=> 2-Chloromaleylacetate. cis-2-Chloro-4-carboxymethylenebut-2-en-1,4-olide + H2O <=> 2-Chloromaleylacetate (R05511, EC 3.1.1.45). Catalysed by carboxymethylenebutenolidase: BWQ92_20110.
  trans-4-Carboxymethylenebut-2-en-4-olide <=> 2-Maleylacetate. trans-4-Carboxymethylenebut-2-en-4-olide + H2O <=> 2-Maleylacetate (R06838, EC 3.1.1.45). Catalysed by carboxymethylenebutenolidase: BWQ92_20110.
  Biuret <=> Urea-1-carboxylate. Biuret + H2O <=> Urea-1-carboxylate + Ammonia (R05563, EC 3.5.1.84). Catalysed by biuret amidohydrolase: BWQ92_06540.
  D-Mannonate <=> 2-Dehydro-3-deoxy-D-gluconate. D-Mannonate <=> 2-Dehydro-3-deoxy-D-gluconate + H2O (R05606, EC 4.2.1.8). Catalysed by mannonate dehydratase: BWQ92_13425.
  Trimethylamine N-oxide <=> Trimethylamine. Trimethylamine + NADPH + H+ + Oxygen <=> Trimethylamine N-oxide + NADP+ + H2O (R05623, EC 1.14.13.148). Catalysed by trimethylamine monooxygenase: BWQ92_06315.
  2,5-Dichloro-carboxymethylenebut-2-en-4-olide <=> 2,5-Dichloro-4-oxohex-2-enedioate. 2,5-Dichloro-carboxymethylenebut-2-en-4-olide + H2O <=> 2,5-Dichloro-4-oxohex-2-enedioate (R06835, EC 3.1.1.45). Catalysed by carboxymethylenebutenolidase: BWQ92_20110.
  1-Hydroxymethylnaphthalene <=> 1-Naphthaldehyde. 1-Hydroxymethylnaphthalene + NAD+ <=> 1-Naphthaldehyde + NADH + H+ (R06917, EC 1.1.1.1). Catalysed by S-(hydroxymethyl)glutathione dehydrogenase / alcohol dehydrogenase: BWQ92_22770; alcohol dehydrogenase, propanol-preferring: BWQ92_15985.
  (2-Naphthyl)methanol <=> 2-Naphthaldehyde. (2-Naphthyl)methanol + NAD+ <=> 2-Naphthaldehyde + NADH + H+ (R06927, EC 1.1.1.1). Catalysed by S-(hydroxymethyl)glutathione dehydrogenase / alcohol dehydrogenase: BWQ92_22770; alcohol dehydrogenase, propanol-preferring: BWQ92_15985.
  2-Phenylacetamide <=> Phenylacetic acid. 2-Phenylacetamide + H2O <=> Phenylacetic acid + Ammonia (R02540, EC 3.5.1.4). Catalysed by amidase: BWQ92_08905.
  Phenylacetonitrile <=> Phenylacetic acid. Phenylacetonitrile + 2 H2O <=> Phenylacetic acid + Ammonia (R07855, EC 3.5.5.1). Catalysed by nitrilase: BWQ92_21125.
  Benzonitrile <=> Benzoate. Benzonitrile + 2 H2O <=> Benzoate + Ammonia (R05591, EC 3.5.5.1). Catalysed by nitrilase: BWQ92_21125.
  Benzamide <=> Benzoate. Benzamide + H2O <=> Benzoate + Ammonia (R05590, EC 3.5.1.4). Catalysed by amidase: BWQ92_08905.
  Trinitrotoluene <=> 4-Hydroxylamino-2,6-dinitrotoluene. Trinitrotoluene + 2 NADPH + 2 H+ <=> 4-Hydroxylamino-2,6-dinitrotoluene + 2 NADP+ + H2O (R08014, EC 1.-.-.-). Catalysed by N-ethylmaleimide reductase: BWQ92_05695.
  Trinitrotoluene <=> 4-Hydroxylamino-2,6-dinitrotoluene. Trinitrotoluene + 2 NADH + 2 H+ <=> 4-Hydroxylamino-2,6-dinitrotoluene + 2 NAD+ + H2O (R08017, EC 1.-.-.-). Catalysed by N-ethylmaleimide reductase: BWQ92_05695.
  Trinitrotoluene <=> 2-Hydroxylamino-4,6-dinitrotoluene. Trinitrotoluene + 2 NADH + 2 H+ <=> 2-Hydroxylamino-4,6-dinitrotoluene + 2 NAD+ + H2O (R08042, EC 1.-.-.-). Catalysed by N-ethylmaleimide reductase: BWQ92_05695.
  Links (R)-(+)-Citronellal and Citronellate. (R)-(+)-Citronellal + NAD+ + H2O <=> Citronellate + NADH + H+ (R08087, EC 1.2.1.-). Catalysed by citronellol/citronellal dehydrogenase: BWQ92_03475.
  Links (S)-(-)-Citronellal and Citronellate. (S)-(-)-Citronellal + NAD+ + H2O <=> Citronellate + NADH + H+ (R08096, EC 1.2.1.-). Catalysed by citronellol/citronellal dehydrogenase: BWQ92_03475.
  5-Fluoromuconolactone <=> 2-Maleylacetate. 5-Fluoromuconolactone + H2O <=> 2-Maleylacetate + Hydrofluoric acid (R08120, EC 3.1.1.45). Catalysed by carboxymethylenebutenolidase: BWQ92_20110.
  4-Fluoromuconolactone <=> 2-Maleylacetate. 4-Fluoromuconolactone + H2O <=> 2-Maleylacetate + Hydrofluoric acid (R08121, EC 3.1.1.45). Catalysed by carboxymethylenebutenolidase: BWQ92_20110.
  L-Fucose <=> L-Fucono-1,5-lactone. L-Fucose + NAD+ <=> L-Fucono-1,5-lactone + NADH + H+ (R08926, EC 1.1.1.122). Catalysed by D-threo-aldose 1-dehydrogenase: BWQ92_22675.
  L-Fuconate <=> 2-Dehydro-3-deoxy-L-fuconate. L-Fuconate <=> 2-Dehydro-3-deoxy-L-fuconate + H2O (R03688, EC 4.2.1.68). Catalysed by L-fuconate dehydratase: BWQ92_09960.
  2,3,5-Trichlorodienelactone <=> 2,3,5-Trichloromaleylacetate. 2,3,5-Trichlorodienelactone + H2O <=> 2,3,5-Trichloromaleylacetate (R09136, EC 3.1.1.45). Catalysed by carboxymethylenebutenolidase: BWQ92_20110.
  3-Chloro-2-methyldienelactone <=> 3-Chloro-2-methylmaleylacetate. 3-Chloro-2-methyldienelactone + H2O <=> 3-Chloro-2-methylmaleylacetate (R09220, EC 3.1.1.45). Catalysed by carboxymethylenebutenolidase: BWQ92_20110.
  2-Chloro-5-methyl-cis-dienelactone <=> 2-Chloro-5-methylmaleylacetate. 2-Chloro-5-methyl-cis-dienelactone + H2O <=> 2-Chloro-5-methylmaleylacetate (R09222, EC 3.1.1.45). Catalysed by carboxymethylenebutenolidase: BWQ92_20110.
  1D-chiro-Inositol <=> 1-Keto-D-chiro-inositol. 1D-chiro-Inositol + NAD+ <=> 1-Keto-D-chiro-inositol + NADH + H+ (R09951, EC 1.1.1.369). Catalysed by myo-inositol 2-dehydrogenase / D-chiro-inositol 1-dehydrogenase: BWQ92_05870, BWQ92_18795, BWQ92_18820.
  Links beta-Citronellol and (R)-(+)-Citronellal. beta-Citronellol + NAD+ <=> (R)-(+)-Citronellal + NADH + H+ (R10125, EC 1.1.1.-). Catalysed by citronellol/citronellal dehydrogenase: BWQ92_03475.
  Links (-)-Citronellol and (S)-(-)-Citronellal. (-)-Citronellol + NAD+ <=> (S)-(-)-Citronellal + NADH + H+ (R10126, EC 1.1.1.-). Catalysed by citronellol/citronellal dehydrogenase: BWQ92_03475.
  3,3'-Bipyridine-2,2',5,5',6,6'-hexol <=> Blue pigment. 3,3'-Bipyridine-2,2',5,5',6,6'-hexol + NAD+ <=> Blue pigment + NADH + H+ (R10131, EC 1.1.1.328). Catalysed by nicotine blue oxidoreductase: BWQ92_13935.
  3,3'-Bipyridine-2,2',5,5',6,6'-hexol <=> Blue pigment. 3,3'-Bipyridine-2,2',5,5',6,6'-hexol + NADP+ <=> Blue pigment + NADPH + H+ (R10132, EC 1.1.1.328). Catalysed by nicotine blue oxidoreductase: BWQ92_13935.
  Methanesulfonic acid <=> Sulfite. Methanesulfonic acid + Reduced FMN + Oxygen <=> FMN + Sulfite + H2O + Formaldehyde (R10206, EC 1.14.14.34, 1.14.14.5). Catalysed by FMN reductase: BWQ92_10555.
  4-Oxocyclohexanecarboxylate <=> 4-Oxocyclohex-2-ene-1-carboxylate. 4-Oxocyclohexanecarboxylate + Oxygen <=> 4-Oxocyclohex-2-ene-1-carboxylate + Hydrogen peroxide (R13285, EC 1.17.3.5). Catalysed by 4-oxocyclohexanecarboxylate 2-dehydrogenase: BWQ92_20415.

Other genes on the map:
  BWQ92_20445: hypothetical protein [K04755]
  BWQ92_07610: dimethyl sulfone monooxygenase SfnG [K17228; EC 1.14.14.35]

Modules complete in this genome:
  Pentose phosphate pathway (Pentose phosphate cycle) (M00004)
  Pentose phosphate pathway, oxidative phase, glucose-6P => ribulose-5P (M00006)
  Pentose phosphate pathway, non-oxidative phase, fructose-6P => ribose-5P (M00007)
  Phosphate acetyltransferase-acetate kinase pathway, acetyl-CoA => acetate (M00579)
  Methylcitrate cycle (M00982)
